Generated from BioCyc Pathway/Genome Database (SystemsBioinformatics/pub-data): UDP-alpha-D-glucose biosynthesis I
Organism: Lactiplantibacillus plantarum WCFS1
8 reactions and 2 genes.

reaction | equation | compartment | EC | gene rule | PMID
PHOSPHOGLUCMUT-RXN-GLC-1-P//ALPHA-GLC-6-P.23. | alpha-D-glucopyranose 1-phosphate ⇌ alpha-D-glucose 6-phosphate | CCO-CYTOSOL | 5.4.2.2 | lp_0764 | -
PHOSPHOGLUCMUT-RXN-GLC-1-P//GLC-6-P.17. | alpha-D-glucopyranose 1-phosphate ⇌ beta-D-glucose 6-phosphate | CCO-CYTOSOL | 5.4.2.2 | lp_0764 | -
alpha-D-Glucose 1-phosphate 1,6-phosphomutase | alpha-D-glucopyranose 1-phosphate ⇌ D-glucopyranose 6-phosphate | CCO-CYTOSOL | 5.4.2.2 | lp_0764 | -
UTP:alpha-D-glucose-1-phosphate uridylyltransferase | alpha-D-glucopyranose 1-phosphate + UTP + H+ → UDP-alpha-D-glucose + diphosphate | CCO-CYTOSOL | 2.7.7.9, 2.7.7.64 | lp_0757 | -
RXN-16998 | a phosphoglucomutase + alpha-glucose 1,6-bisphosphate → a phosphorylated phosphoglucomutase + D-glucopyranose 6-phosphate | CCO-CYTOSOL | - | lp_0764 | -
RXN-16997 | a phosphorylated phosphoglucomutase + alpha-D-glucopyranose 1-phosphate → a phosphoglucomutase + alpha-glucose 1,6-bisphosphate | CCO-CYTOSOL | - | lp_0764 | -
RXN-16998-ALPHA-GLUCOSE-16-BISPHOSPHATE/Phosphoglucomutase//GLC-6-P/Phosphorylated-phosphoglucomutase.92. | a phosphoglucomutase + alpha-glucose 1,6-bisphosphate → a phosphorylated phosphoglucomutase + beta-D-glucose 6-phosphate | CCO-CYTOSOL | - | lp_0764 | -
RXN-16998-ALPHA-GLUCOSE-16-BISPHOSPHATE/Phosphoglucomutase//ALPHA-GLC-6-P/Phosphorylated-phosphoglucomutase.98. | a phosphoglucomutase + alpha-glucose 1,6-bisphosphate → a phosphorylated phosphoglucomutase + alpha-D-glucose 6-phosphate | CCO-CYTOSOL | - | lp_0764 | -